45979.5 (emmamglass/ProbioticsAndWomensHealth): Exchange and demand reactions
Organism: Nocardia pseudobrasiliensis
43 reactions.

Boundary reactions, extracellular, both ways: L-Tryptophan; Citrate; L-Tyrosine; L-Valine; Mn2+; Cl-; Na+; L-Methionine; Mg; Citrulline; Oxaloacetate; BIOT; Ca2+; Folate; Thiamin; L-Leucine; Phosphate; Adenosine; Fe2+; K+; Co2+; Nicotinamide; L-Phenylalanine; Pyridoxol; Riboflavin; H2O; H+; L-Alanine; L-Arginine; L-Asparagine; L-Aspartate; L-Cysteine; L-Glutamine; L-Glutamate; Glycine; L-Histidine; L-Isoleucine; L-Lysine; L-Proline; L-Serine; L-Threonine; D-Glucose.
Boundary reactions, cytosol, leaves the system: Biomass.